Citrate cycle (TCA cycle) in an organism or community that the file does not name
Subsystem of Pseudomonas_E_iridis_S13_bc10_testmultiplegenomes (TheMEMOLab/SalmonMicrobialGenomeAtlas_SMGA), a genome-scale metabolic model of an organism or community that the file does not name. It holds 11 reactions and 14 genes.
The model file names no subsystems; reactions are grouped by the subsystem or pathway that their identifiers have in BiGG, VMH, KEGG or MetaCyc, so a group may be only a fragment of its pathway.

1. Pyruvate carbon dioxide ligase ADP forming, EC 6.4.1.1
   ATP + Pyruvate + Bicarbonate <=> H+ + ADP + Phosphate + Oxaloacetate  (cytosol)
   Genes: Pseudomonas_E_iridis_S13_bc10__testmultiplegenomes.RAST.CDS.4603 or Pseudomonas_E_iridis_S13_bc10__testmultiplegenomes.RAST.CDS.4602

2. acetyl CoA oxaloacetate C acetyltransferase thioester hydrolysing, EC 2.3.3.1, 2.3.3.16, 2.3.3.3
   H2O + Acetyl-CoA + Oxaloacetate => H+ + CoA + Citrate  (cytosol)
   Genes: Pseudomonas_E_iridis_S13_bc10__testmultiplegenomes.RAST.CDS.2840

3. citrate hydro lyase cis aconitate forming, EC 4.2.1.3, 4.2.1.4
   Citrate <=> H2O + Cis-Aconitate  (cytosol)
   Genes: Pseudomonas_E_iridis_S13_bc10__testmultiplegenomes.RAST.CDS.603 or Pseudomonas_E_iridis_S13_bc10__testmultiplegenomes.RAST.CDS.1005

4. isocitrate hydro lyase cis aconitate forming, EC 4.2.1.3
   Isocitrate <=> H2O + Cis-Aconitate  (cytosol)
   Genes: Pseudomonas_E_iridis_S13_bc10__testmultiplegenomes.RAST.CDS.603 or Pseudomonas_E_iridis_S13_bc10__testmultiplegenomes.RAST.CDS.1005

5. Succinate CoA ligase ADP forming, EC 6.2.1.5
   ATP + CoA + Succinate <=> ADP + Phosphate + Succinyl-CoA  (cytosol)
   Genes: Pseudomonas_E_iridis_S13_bc10__testmultiplegenomes.RAST.CDS.2832 and Pseudomonas_E_iridis_S13_bc10__testmultiplegenomes.RAST.CDS.2831

6. succinyl CoA enzyme N6 dihydrolipoyllysine S succinyltransferase, EC 2.3.1.61
   Succinyl-CoA + Dihydrolipoamide <=> CoA + S-Succinyldihydrolipoamide  (cytosol)
   Genes: Pseudomonas_E_iridis_S13_bc10__testmultiplegenomes.RAST.CDS.2834

7. R03316, EC 1.2.4.2
   3-Carboxy-1-hydroxypropyl-ThPP + Lipoamide <=> Thiamine diphosphate + S-Succinyldihydrolipoamide  (cytosol)
   Genes: Pseudomonas_E_iridis_S13_bc10__testmultiplegenomes.RAST.CDS.2835

8. R00621, EC 1.2.4.2
   H+ + Thiamine diphosphate + 2-Oxoglutarate => CO2 + 3-Carboxy-1-hydroxypropyl-ThPP  (cytosol)
   Genes: Pseudomonas_E_iridis_S13_bc10__testmultiplegenomes.RAST.CDS.2835

9. S malate hydro lyase fumarate forming, EC 4.2.1.2
   L-Malate <=> H2O + Fumarate  (cytosol)
   Genes: (Pseudomonas_E_iridis_S13_bc10__testmultiplegenomes.RAST.CDS.400 or Pseudomonas_E_iridis_S13_bc10__testmultiplegenomes.RAST.CDS.3607) or Pseudomonas_E_iridis_S13_bc10__testmultiplegenomes.RAST.CDS.22

10. Isocitrate NADP plus oxidoreductase, EC 1.1.1.42
   NADP+ + Isocitrate <=> H+ + NADPH + Oxalatosuccinate(3-)  (cytosol)
   Genes: Pseudomonas_E_iridis_S13_bc10__testmultiplegenomes.RAST.CDS.893 or Pseudomonas_E_iridis_S13_bc10__testmultiplegenomes.RAST.CDS.894

11. oxalosuccinate carboxy lyase 2 oxoglutarate forming, EC 1.1.1.42, 4.1.1.-
   H+ + Oxalatosuccinate(3-) => CO2 + 2-Oxoglutarate  (cytosol)
   Genes: Pseudomonas_E_iridis_S13_bc10__testmultiplegenomes.RAST.CDS.894 or Pseudomonas_E_iridis_S13_bc10__testmultiplegenomes.RAST.CDS.893

Genes: Pseudomonas_E_iridis_S13_bc10__testmultiplegenomes.RAST.CDS.894, Pseudomonas_E_iridis_S13_bc10__testmultiplegenomes.RAST.CDS.893, Pseudomonas_E_iridis_S13_bc10__testmultiplegenomes.RAST.CDS.4603, Pseudomonas_E_iridis_S13_bc10__testmultiplegenomes.RAST.CDS.4602, Pseudomonas_E_iridis_S13_bc10__testmultiplegenomes.RAST.CDS.2840, Pseudomonas_E_iridis_S13_bc10__testmultiplegenomes.RAST.CDS.2832, Pseudomonas_E_iridis_S13_bc10__testmultiplegenomes.RAST.CDS.2831, Pseudomonas_E_iridis_S13_bc10__testmultiplegenomes.RAST.CDS.2835, Pseudomonas_E_iridis_S13_bc10__testmultiplegenomes.RAST.CDS.400, Pseudomonas_E_iridis_S13_bc10__testmultiplegenomes.RAST.CDS.3607, Pseudomonas_E_iridis_S13_bc10__testmultiplegenomes.RAST.CDS.22, Pseudomonas_E_iridis_S13_bc10__testmultiplegenomes.RAST.CDS.603, Pseudomonas_E_iridis_S13_bc10__testmultiplegenomes.RAST.CDS.1005, Pseudomonas_E_iridis_S13_bc10__testmultiplegenomes.RAST.CDS.2834